Histidine metabolism in Lactobacillus delbrueckii subsp. bulgaricus
Subsystem of Lactobacillus delbrueckii subsp. bulgaricus CNCM I-1632 (Tjmoutinho/Lactobacillus), a genome-scale metabolic model of Lactobacillus delbrueckii subsp. bulgaricus. It holds 6 reactions and 7 genes.
The model file names no subsystems; reactions are grouped by the subsystem or pathway that their identifiers have in BiGG, VMH, KEGG or MetaCyc, so a group may be only a fragment of its pathway.

reaction | equation | compartment | EC | gene rule | PMID
rxn02353_c: beta-Alanyl-N(pai)-methyl-L-histidine hydrolase | H2O + Anserine <=> beta-Alanine + 1-Methylhistidine | cytosol | 3.4.13.20, 3.4.13.5 | 1042399_._3_._peg_._1723 or 1042399_._3_._peg_._735 | -
rxn00376_c: N-Formyl-L-aspartate amidohydrolase | H2O + N-Formyl-L-aspartate <=> L-Aspartate + Formate | cytosol | 3.5.1.15, 3.5.1.8 | 1042399_._3_._peg_._1214 | -
rxn01639_c: N-Formimino-L-glutamate formiminohydrolase | L-Glutamate + Formamide => H2O + N-Formimino-L-glutamate | cytosol | 3.5.3.8 | 1042399_._3_._peg_._149 | -
rxn01641_c: 5-Formiminotetrahydrofolate:L-glutamate N-formiminotransferase | L-Glutamate + 5-Formiminotetrahydrofolate <=> Tetrahydrofolate + N-Formimino-L-glutamate | cytosol | 2.1.2.5 | 1042399_._3_._peg_._174 | -
rxn00866_c: L-histidine carboxy-lyase (histamine-forming) | H+ + L-Histidine <=> CO2 + Histamine | cytosol | 4.1.1.22, 4.1.1.28 | 1042399_._3_._peg_._1373 | -
rxn02473_c: D-erythro-1-(Imidazol-4-yl)glycerol 3-phosphate hydro-lyase | D-erythro-imidazol-glycerol-phosphate => H2O + imidazole acetol-phosphate | cytosol | 4.2.1.19 | 1042399_._3_._peg_._247 | -

Genes: 1042399_._3_._peg_._1723, 1042399_._3_._peg_._735, 1042399_._3_._peg_._1214, 1042399_._3_._peg_._149, 1042399_._3_._peg_._1373, 1042399_._3_._peg_._247, 1042399_._3_._peg_._174